Butanoate metabolism in Saccharomyces cerevisiae S288C
Subsystem of The Consensus Genome-Scale Metabolic Model of Yeast (hongzhonglu/digital_cell_course), a genome-scale metabolic model of Saccharomyces cerevisiae S288C. It holds 4 reactions and 5 genes.

reaction | equation | compartment | EC | gene rule | PMID
r_0003: (R,R)-butanediol dehydrogenase | (R,R)-2,3-butanediol + NAD <-> (R)-acetoin + H+ + NADH | cytoplasm | 1.1.1.4 | BDH1 [YAL060W] | -
r_0095: acetaldehyde condensation | 2 acetaldehyde -> (R)-acetoin | cytoplasm | 4.1.1.-, 4.1.1.1, 4.1.1.43, 4.1.1.74 | PDC6 [YGR087C] or PDC1 [YLR044C] or PDC5 [YLR134W] | 12902239
r_4396: Acetoacetate:CoA ligase (AMP-forming) | ATP + coenzyme A + acetoacetate -> acetoacetyl-CoA + AMP + diphosphate | cytoplasm | 6.2.1.16 | - | -
r_4763: meso-2,3-butanediol dehydrogenase | NAD + meso-2,3-butanediol <-> H+ + NADH + acetoin | cytoplasm | 1.1.1.- | BDH2 [YAL061W] or BDH1 [YAL060W] | -

Genes: BDH1, PDC6, PDC1, PDC5, BDH2